One subsystem of Stanieria-Cyanosphaera (paromita98/RECONSTRUCTION-OF-GENOME-SCALE-METABOLIC-MODEL), a genome-scale metabolic model of Stanieria cyanosphaera: 6 reactions and 4 genes.

1. Ferrocytochrome-c:oxygen oxidoreductase, EC 1.9.3.1
   4 H+ + O2 + 4 Cytochrome c2+ → 2 H2O + 4 Cytochrome c3+  (cytosol)
   Genes: NC_019748_1_490969_489305 and NC_019748_1_492026_491097

2. Ferredoxin:NADP+ oxidoreductase, EC 1.18.1.2, 1.6.7.1
   H+ + NADP + 2 Reducedferredoxin → NADPH + 2 Oxidizedferredoxin  (cytosol)
   Genes: NC_019748_1_854135_855394

3. Plastoquinol:oxidized-plastocyanin oxidoreductase, EC 7.1.1.6, 1.10.9.1
   Plastoquinol-1 + 2 Oxidized plastocyanin → 2 H+ + 2 Reduced plastocyanin + Plastoquinone-1  (cytosol)
   Genes: NC_019765_1_194104_194634

4. Plastoquinol:oxidized-plastocyanin oxidoreductase, EC 7.1.1.6, 1.10.9.1
   2 Oxidized plastocyanin + Plastoquinol-9 → 2 H+ + 2 Reduced plastocyanin + Plastoquinone A  (cytosol)
   Genes: NC_019765_1_194104_194634

5. plastoquinol-plastocyanin reductase, EC 7.1.1.6, 1.10.9.1
   2 H+ [cytosol] + 2 Oxidized-Plastocyanins [cytosol] + (all-E)-2,3-dimethyl-5-(3,7,11,15,19,23,27,31,35-nonamethyl-2,6,10,14,18,22,26,30,34-hexatricontanonaenyl)-1,4-benzenediol [cytosol] → 4 H+ [extracellular space] + (all-E)-2,3-dimethyl-5-(3,7,11,15,19,23,27,31,35-nonamethyl-2,6,10,14,18,22,26,30,34-hexatricontanonaenyl)-2,5-cyclohexadiene-1-4-dione [cytosol] + 2 Plastocyanin-Reduced [cytosol]
   Genes: NC_019765_1_194104_194634

6. plastoquinol-plastocyanin reductase, EC 7.1.1.6, 1.10.9.1
   2 Oxidized-Plastocyanins + plastoquinol A → 4 H+ + Plastoquinone A + 2 Plastocyanin-Reduced  (cytosol)
   Genes: NC_019765_1_194104_194634

Genes: NC_019748_1_490969_489305, NC_019748_1_492026_491097, NC_019748_1_854135_855394, NC_019765_1_194104_194634

Subsystem: NADPH to cytochrome c oxidase via plastocyanin